7120_Two-cell_model (extrevaro/CYANICA): Fatty acid biosynthesis
Organism: an organism or community that the file does not name
82 reactions and 15 genes.

1. Acetyl-CoA:carbon-dioxide ligase (ADP-forming) (R00742), EC 6.4.1.2
   H+ + ATP + Acetyl-CoA + Bicarbonate → ADP + Pi + Malonyl-CoA  (vegetative cell cytoplasm)
   Genes: (all2364 and alr5285) and all5057 and alr0939

2. malonyl-ACP:[acyl-carrier-protein] transferase (R01626), EC 2.3.1.39, 2.3.1.85, 2.3.1.86
   Malonyl-CoA + Acyl-carrier protein → CoA + Malonyl-[acyl-carrier protein]  (vegetative cell cytoplasm)
   Genes: alr0240

3. Acyl-[acyl-carrier-protein]:malonyl-[acyl-carrier-protein] (R04355), EC 2.3.1.179, 2.3.1.180, 2.3.1.41, 2.3.1.85, 2.3.1.86
   Acetyl-[acyl-carrier protein] + Malonyl-[acyl-carrier protein] → CO2 + Acyl-carrier protein + Acetoacetyl-[acp]  (vegetative cell cytoplasm)
   Genes: all4286 or alr0239 or alr3343

4. acetyl-CoA:[acyl-carrier-protein] S-acetyltransferase (R01624), EC 2.3.1.180, 2.3.1.85, 2.3.1.86
   Acetyl-CoA + Acyl-carrier protein → CoA + Acetyl-[acyl-carrier protein]  (vegetative cell cytoplasm)
   Genes: alr0239

5. (3R)-3-Hydroxybutanoyl-[acyl-carrier protein]:NADP+ oxidoreductase (R04533), EC 1.1.1.100, 2.3.1.85, 2.3.1.86
   NADP+ + (3R)-3-Hydroxybutanoyl-[acyl-carrier protein] ⇌ H+ + NADPH + Acetoacetyl-[acp]  (vegetative cell cytoplasm)
   Genes: alr1894

6. dodecanoyl-[acyl-carrier-protein]:malonyl-[acyl-carrier-protein] (R04726), EC 2.3.1.179, 2.3.1.180, 2.3.1.41, 2.3.1.85, 2.3.1.86
   Malonyl-[acyl-carrier protein] + Dodecanoyl-[acyl-carrier protein] → CO2 + Acyl-carrier protein + 3-Oxotetradecanoyl-[acp]  (vegetative cell cytoplasm)
   Genes: all4286 or alr3343

7. (3R)-3-Hydroxytetradecanoyl-[acyl-carrier-protein]:NADP+ (R04566), EC 1.1.1.100, 2.3.1.85, 2.3.1.86
   NADP+ + (3R)-3-Hydroxytetradecanoyl-[acyl-carrier protein] ⇌ H+ + NADPH + 3-Oxotetradecanoyl-[acp]  (vegetative cell cytoplasm)
   Genes: alr1894

8. butyryl-[acyl-carrier protein]:malonyl-[acyl-carrier-protein] (R04952), EC 2.3.1.179, 2.3.1.180, 2.3.1.41, 2.3.1.85, 2.3.1.86
   Malonyl-[acyl-carrier protein] + Butyryl-[acp] → CO2 + Acyl-carrier protein + 3-Oxohexanoyl-[acp]  (vegetative cell cytoplasm)
   Genes: all4286 or alr3343

9. (3R)-3-Hydroxyhexanoyl-[acyl-carrier-protein]:NADP+ oxidoreductase (R04953), EC 1.1.1.100, 2.3.1.85, 2.3.1.86
   NADP+ + (R)-3-Hydroxyhexanoyl-[acp] ⇌ H+ + NADPH + 3-Oxohexanoyl-[acp]  (vegetative cell cytoplasm)
   Genes: alr1894

10. hexanoyl-[acyl-carrier protein]:malonyl-[acyl-carrier-protein] (R04957), EC 2.3.1.179, 2.3.1.180, 2.3.1.41, 2.3.1.85, 2.3.1.86
   Malonyl-[acyl-carrier protein] + Hexanoyl-[acp] → CO2 + Acyl-carrier protein + 3-Oxooctanoyl-[acp]  (vegetative cell cytoplasm)
   Genes: all4286 or alr3343

11. (3R)-3-Hydroxyoctanoyl-[acyl-carrier-protein]:NADP+ oxidoreductase (R04536), EC 1.1.1.100, 2.3.1.85, 2.3.1.86
   NADP+ + (3R)-3-Hydroxyoctanoyl-[acyl-carrier protein] ⇌ H+ + NADPH + 3-Oxooctanoyl-[acp]  (vegetative cell cytoplasm)
   Genes: alr1894

12. Octanoyl-[acyl-carrier protein]:malonyl-[acyl-carrier-protein] (R04960), EC 2.3.1.179, 2.3.1.180, 2.3.1.41, 2.3.1.85, 2.3.1.86
   Malonyl-[acyl-carrier protein] + Octanoyl-[acp] → CO2 + Acyl-carrier protein + 3-Oxodecanoyl-[acp]  (vegetative cell cytoplasm)
   Genes: all4286 or alr3343

13. (3R)-3-Hydroxydecanoyl-[acyl-carrier-protein]:NADP+ oxidoreductase (R04534), EC 1.1.1.100, 2.3.1.85, 2.3.1.86
   NADP+ + (3R)-3-Hydroxydecanoyl-[acyl-carrier protein] ⇌ H+ + NADPH + 3-Oxodecanoyl-[acp]  (vegetative cell cytoplasm)
   Genes: alr1894

14. Decanoyl-[acyl-carrier protein]:malonyl-[acyl-carrier-protein] (R04963), EC 2.3.1.179, 2.3.1.180, 2.3.1.41, 2.3.1.85, 2.3.1.86
   Malonyl-[acyl-carrier protein] + Decanoyl-[acp] → CO2 + Acyl-carrier protein + 3-Oxododecanoyl-[acp]  (vegetative cell cytoplasm)
   Genes: all4286 or alr3343

15. (3R)-3-Hydroxydodecanoyl-[acyl-carrier-protein]:NADP+ oxidoreductase (R04964), EC 1.1.1.100, 2.3.1.85, 2.3.1.86
   NADP+ + (R)-3-Hydroxydodecanoyl-[acp] ⇌ H+ + NADPH + 3-Oxododecanoyl-[acp]  (vegetative cell cytoplasm)
   Genes: alr1894

16. Tetradecanoyl-[acyl-carrier protein]:malonyl-[acyl-carrier-protein] (R04968), EC 2.3.1.179, 2.3.1.180, 2.3.1.41, 2.3.1.85, 2.3.1.86
   Malonyl-[acyl-carrier protein] + Tetradecanoyl-[acp] → CO2 + Acyl-carrier protein + 3-Oxohexadecanoyl-[acp]  (vegetative cell cytoplasm)
   Genes: all4286 or alr3343

17. (3R)-3-Hydroxypalmitoyl-[acyl-carrier-protein]:NADP+ oxidoreductase (R04543), EC 1.1.1.100, 2.3.1.85, 2.3.1.86
   NADP+ + (3R)-3-Hydroxypalmitoyl-[acyl-carrier protein] ⇌ H+ + NADPH + 3-Oxohexadecanoyl-[acp]  (vegetative cell cytoplasm)
   Genes: alr1894

18. 3oxoacyl-acp synthase (c18:0) (R07762), EC 2.3.1.179, 2.3.1.41
   Malonyl-[acyl-carrier protein] + Hexadecanoyl-[acp] → CO2 + Acyl-carrier protein + 3-Oxostearoyl-[acp]  (vegetative cell cytoplasm)
   Genes: all4286 or alr3343

19. 3oxoacyl-acp reductase (c18:0) (R07763), EC 1.1.1.100
   H+ + NADPH + 3-Oxostearoyl-[acp] ⇌ NADP+ + (R)-3-Hydroxyoctadecanoyl-[acp]  (vegetative cell cytoplasm)
   Genes: alr1894

20. 3hydroxyacyl-acp dehydratase (c18:0) (R07764), EC 4.2.1.59
   (R)-3-Hydroxyoctadecanoyl-[acp] ⇌ H2O + (2E)-Octadecenoyl-[acp]  (vegetative cell cytoplasm)
   Genes: alr2271

21. RA0369, EC 1.3.1.10
   H+ + NADPH + (2E)-Octadecenoyl-[acp] ⇌ NADP+ + Octadecanoyl-[acyl-carrier protein]  (vegetative cell cytoplasm)
   Genes: all4391

22. Acyl-[acyl-carrier-protein],hydrogen-donor:oxygen oxidoreductase (R03370m), EC 1.14.19.1
   H+ + O2 + NADPH + Octadecanoyl-[acyl-carrier protein] ⇌ 2 H2O + NADP+ + Oleoyl-[acyl-carrier protein]  (vegetative cell cytoplasm)
   Genes: all1599 or all4991

23. RA0372, EC 1.14.19.-
   H+ + O2 + NADPH + Oleoyl-[acyl-carrier protein] ⇌ 2 H2O + NADP+ + Linoleoyl-[acyl-carrier protein]  (vegetative cell cytoplasm)
   Genes: all1598

24. RA0373, EC 1.14.19.3
   H+ + O2 + NADPH + Linoleoyl-[acyl-carrier protein] ⇌ 2 H2O + NADP+ + gamma-Linolenoyl-[acyl-carrier protein]  (vegetative cell cytoplasm)
   Genes: all1597

25. RA0374, EC 1.14.19.-
   H+ + O2 + NADPH + Linoleoyl-[acyl-carrier protein] ⇌ 2 H2O + NADP+ + alpha-Linolenoyl-ACP  (vegetative cell cytoplasm)
   Genes: all1597

26. RA0375, EC 1.14.19.3
   H+ + O2 + NADPH + alpha-Linolenoyl-ACP ⇌ 2 H2O + NADP+ + Stearidonoyl-[acyl-carrier protein]  (vegetative cell cytoplasm)
   Genes: all1597

27. (3R)-3-Hydroxybutanoyl-[acyl-carrier-protein] hydro-lyase (R04428), EC 2.3.1.85, 2.3.1.86, 4.2.1.59
   (3R)-3-Hydroxybutanoyl-[acyl-carrier protein] ⇌ H2O + But-2-enoyl-[acyl-carrier protein]  (vegetative cell cytoplasm)
   Genes: alr2271

28. Butyryl-[acyl-carrier protein]:malonyl-CoA (R04430), EC 2.3.1.85
   NADP+ + Butyryl-[acp] ⇌ H+ + NADPH + But-2-enoyl-[acyl-carrier protein]  (vegetative cell cytoplasm)
   Genes: all4391

29. (3R)-3-Hydroxybutanoyl-[acyl-carrier-protein] hydro-lyase (R04535), EC 2.3.1.85, 2.3.1.86, 4.2.1.59
   (3R)-3-Hydroxydecanoyl-[acyl-carrier protein] ⇌ H2O + trans-Dec-2-enoyl-[acp]  (vegetative cell cytoplasm)
   Genes: alr2271

30. Decanoyl-[acyl-carrier protein]:malonyl-CoA (R04962), EC 1.3.1.10
   NADP+ + Decanoyl-[acp] ⇌ H+ + NADPH + trans-Dec-2-enoyl-[acp]  (vegetative cell cytoplasm)
   Genes: all4391

31. (3R)-3-Hydroxybutanoyl-[acyl-carrier-protein] hydro-lyase (R04537), EC 2.3.1.85, 2.3.1.86, 4.2.1.59
   (3R)-3-Hydroxyoctanoyl-[acyl-carrier protein] ⇌ H2O + trans-Oct-2-enoyl-[acp]  (vegetative cell cytoplasm)
   Genes: alr2271

32. Octanoyl-[acyl-carrier protein]:malonyl-CoA (R04959), EC 1.3.1.10
   NADP+ + Octanoyl-[acp] ⇌ H+ + NADPH + trans-Oct-2-enoyl-[acp]  (vegetative cell cytoplasm)
   Genes: all4391

33. (3R)-3-Hydroxypalmitoyl-[acyl-carrier-protein] hydro-lyase (R04544), EC 2.3.1.85, 2.3.1.86, 4.2.1.59
   (3R)-3-Hydroxypalmitoyl-[acyl-carrier protein] ⇌ H2O + trans-Hexadec-2-enoyl-[acp]  (vegetative cell cytoplasm)
   Genes: alr2271

34. Hexadecanoyl-[acyl-carrier protein:malonyl-CoA (R04970), EC 1.3.1.10
   NADP+ + Hexadecanoyl-[acp] ⇌ H+ + NADPH + trans-Hexadec-2-enoyl-[acp]  (vegetative cell cytoplasm)
   Genes: all4391

35. (3R)-3-Hydroxypalmitoyl-[acyl-carrier-protein] hydro-lyase (R04568), EC 2.3.1.85, 2.3.1.86, 4.2.1.59
   (3R)-3-Hydroxytetradecanoyl-[acyl-carrier protein] ⇌ H2O + trans-Tetradec-2-enoyl-[acp]  (vegetative cell cytoplasm)
   Genes: alr2271

36. Tetradecanoyl-[acyl-carrier protein]:malonyl-CoA (R04967), EC 1.3.1.10
   NADP+ + Tetradecanoyl-[acp] ⇌ H+ + NADPH + trans-Tetradec-2-enoyl-[acp]  (vegetative cell cytoplasm)
   Genes: all4391

37. Dodecanoyl-[acyl-carrier protein]: malonyl-CoA (R04725), EC 1.3.1.10
   NADP+ + Dodecanoyl-[acyl-carrier protein] ⇌ H+ + NADPH + trans-Dodec-2-enoyl-[acp]  (vegetative cell cytoplasm)
   Genes: all4391

38. (3R)-3-Hydroxybutanoyl-[acyl-carrier-protein] hydro-lyase (R04965), EC 2.3.1.85, 2.3.1.86, 4.2.1.59
   (R)-3-Hydroxydodecanoyl-[acp] ⇌ H2O + trans-Dodec-2-enoyl-[acp]  (vegetative cell cytoplasm)
   Genes: alr2271

39. (3R)-3-Hydroxybutanoyl-[acyl-carrier-protein] hydro-lyase (R04954), EC 2.3.1.85, 2.3.1.86, 4.2.1.59
   (R)-3-Hydroxyhexanoyl-[acp] ⇌ H2O + trans-Hex-2-enoyl-[acp]  (vegetative cell cytoplasm)
   Genes: alr2271

40. Hexanoyl-[acyl-carrier protein]:oxoacyl- and enoyl-reducing and (R04956), EC 1.3.1.10
   NADP+ + Hexanoyl-[acp] ⇌ H+ + NADPH + trans-Hex-2-enoyl-[acp]  (vegetative cell cytoplasm)
   Genes: all4391

41. RA0370, EC 1.14.19.1
   H+ + O2 + NADPH + Hexadecanoyl-[acp] ⇌ 2 H2O + NADP+ + Hexadecenoyl-[acyl-carrier protein]  (vegetative cell cytoplasm)
   Genes: all1599 or all4991

42. R00742 (hR00742), EC 6.4.1.2
   H+ + ATP + Acetyl-CoA + Bicarbonate → ADP + Pi + Malonyl-CoA  (heterocyst cytoplasm)
   Genes: (all2364 and alr5285) and all5057 and alr0939

43. R01626 (hR01626), EC 2.3.1.39, 2.3.1.85, 2.3.1.86
   Malonyl-CoA + Acyl-carrier protein → CoA + Malonyl-[acyl-carrier protein]  (heterocyst cytoplasm)
   Genes: alr0240

44. R04355 (hR04355), EC 2.3.1.179, 2.3.1.180, 2.3.1.41, 2.3.1.85, 2.3.1.86
   Acetyl-[acyl-carrier protein] + Malonyl-[acyl-carrier protein] → CO2 + Acyl-carrier protein + Acetoacetyl-[acp]  (heterocyst cytoplasm)
   Genes: all4286 or alr0239 or alr3343

45. R01624 (hR01624), EC 2.3.1.180, 2.3.1.85, 2.3.1.86
   Acetyl-CoA + Acyl-carrier protein → CoA + Acetyl-[acyl-carrier protein]  (heterocyst cytoplasm)
   Genes: alr0239

46. R04533 (hR04533), EC 1.1.1.100, 2.3.1.85, 2.3.1.86
   NADP+ + (3R)-3-Hydroxybutanoyl-[acyl-carrier protein] ⇌ H+ + NADPH + Acetoacetyl-[acp]  (heterocyst cytoplasm)
   Genes: alr1894

47. R04726 (hR04726), EC 2.3.1.179, 2.3.1.180, 2.3.1.41, 2.3.1.85, 2.3.1.86
   Malonyl-[acyl-carrier protein] + Dodecanoyl-[acyl-carrier protein] → CO2 + Acyl-carrier protein + 3-Oxotetradecanoyl-[acp]  (heterocyst cytoplasm)
   Genes: all4286 or alr3343

48. R04566 (hR04566), EC 1.1.1.100, 2.3.1.85, 2.3.1.86
   NADP+ + (3R)-3-Hydroxytetradecanoyl-[acyl-carrier protein] ⇌ H+ + NADPH + 3-Oxotetradecanoyl-[acp]  (heterocyst cytoplasm)
   Genes: alr1894

49. R04952 (hR04952), EC 2.3.1.179, 2.3.1.180, 2.3.1.41, 2.3.1.85, 2.3.1.86
   Malonyl-[acyl-carrier protein] + Butyryl-[acp] → CO2 + Acyl-carrier protein + 3-Oxohexanoyl-[acp]  (heterocyst cytoplasm)
   Genes: all4286 or alr3343

50. R04953 (hR04953), EC 1.1.1.100, 2.3.1.85, 2.3.1.86
   NADP+ + (R)-3-Hydroxyhexanoyl-[acp] ⇌ H+ + NADPH + 3-Oxohexanoyl-[acp]  (heterocyst cytoplasm)
   Genes: alr1894

51. R04957 (hR04957), EC 2.3.1.179, 2.3.1.180, 2.3.1.41, 2.3.1.85, 2.3.1.86
   Malonyl-[acyl-carrier protein] + Hexanoyl-[acp] → CO2 + Acyl-carrier protein + 3-Oxooctanoyl-[acp]  (heterocyst cytoplasm)
   Genes: all4286 or alr3343

52. R04536 (hR04536), EC 1.1.1.100, 2.3.1.85, 2.3.1.86
   NADP+ + (3R)-3-Hydroxyoctanoyl-[acyl-carrier protein] ⇌ H+ + NADPH + 3-Oxooctanoyl-[acp]  (heterocyst cytoplasm)
   Genes: alr1894

53. R04960 (hR04960), EC 2.3.1.179, 2.3.1.180, 2.3.1.41, 2.3.1.85, 2.3.1.86
   Malonyl-[acyl-carrier protein] + Octanoyl-[acp] → CO2 + Acyl-carrier protein + 3-Oxodecanoyl-[acp]  (heterocyst cytoplasm)
   Genes: all4286 or alr3343

54. R04534 (hR04534), EC 1.1.1.100, 2.3.1.85, 2.3.1.86
   NADP+ + (3R)-3-Hydroxydecanoyl-[acyl-carrier protein] ⇌ H+ + NADPH + 3-Oxodecanoyl-[acp]  (heterocyst cytoplasm)
   Genes: alr1894

55. R04963 (hR04963), EC 2.3.1.179, 2.3.1.180, 2.3.1.41, 2.3.1.85, 2.3.1.86
   Malonyl-[acyl-carrier protein] + Decanoyl-[acp] → CO2 + Acyl-carrier protein + 3-Oxododecanoyl-[acp]  (heterocyst cytoplasm)
   Genes: all4286 or alr3343

56. R04964 (hR04964), EC 1.1.1.100, 2.3.1.85, 2.3.1.86
   NADP+ + (R)-3-Hydroxydodecanoyl-[acp] ⇌ H+ + NADPH + 3-Oxododecanoyl-[acp]  (heterocyst cytoplasm)
   Genes: alr1894

57. R04968 (hR04968), EC 2.3.1.179, 2.3.1.180, 2.3.1.41, 2.3.1.85, 2.3.1.86
   Malonyl-[acyl-carrier protein] + Tetradecanoyl-[acp] → CO2 + Acyl-carrier protein + 3-Oxohexadecanoyl-[acp]  (heterocyst cytoplasm)
   Genes: all4286 or alr3343

58. R04543 (hR04543), EC 1.1.1.100, 2.3.1.85, 2.3.1.86
   NADP+ + (3R)-3-Hydroxypalmitoyl-[acyl-carrier protein] ⇌ H+ + NADPH + 3-Oxohexadecanoyl-[acp]  (heterocyst cytoplasm)
   Genes: alr1894

59. R07762 (hR07762), EC 2.3.1.179, 2.3.1.41
   Malonyl-[acyl-carrier protein] + Hexadecanoyl-[acp] → CO2 + Acyl-carrier protein + 3-Oxostearoyl-[acp]  (heterocyst cytoplasm)
   Genes: all4286 or alr3343

60. R07763 (hR07763), EC 1.1.1.100
   H+ + NADPH + 3-Oxostearoyl-[acp] ⇌ NADP+ + (R)-3-Hydroxyoctadecanoyl-[acp]  (heterocyst cytoplasm)
   Genes: alr1894

61. R07764 (hR07764), EC 4.2.1.59
   (R)-3-Hydroxyoctadecanoyl-[acp] ⇌ H2O + (2E)-Octadecenoyl-[acp]  (heterocyst cytoplasm)
   Genes: alr2271

62. RA0369 (hRA0369), EC 1.3.1.10
   H+ + NADPH + (2E)-Octadecenoyl-[acp] ⇌ NADP+ + Octadecanoyl-[acyl-carrier protein]  (heterocyst cytoplasm)
   Genes: all4391

63. R03370m (hR03370m), EC 1.14.19.1
   H+ + O2 + NADPH + Octadecanoyl-[acyl-carrier protein] ⇌ 2 H2O + NADP+ + Oleoyl-[acyl-carrier protein]  (heterocyst cytoplasm)
   Genes: all1599 or all4991

64. RA0372 (hRA0372), EC 1.14.19.-
   H+ + O2 + NADPH + Oleoyl-[acyl-carrier protein] ⇌ 2 H2O + NADP+ + Linoleoyl-[acyl-carrier protein]  (heterocyst cytoplasm)
   Genes: all1598

65. RA0373 (hRA0373), EC 1.14.19.3
   H+ + O2 + NADPH + Linoleoyl-[acyl-carrier protein] ⇌ 2 H2O + NADP+ + gamma-Linolenoyl-[acyl-carrier protein]  (heterocyst cytoplasm)
   Genes: all1597

66. RA0374 (hRA0374), EC 1.14.19.-
   H+ + O2 + NADPH + Linoleoyl-[acyl-carrier protein] ⇌ 2 H2O + NADP+ + alpha-Linolenoyl-ACP  (heterocyst cytoplasm)
   Genes: all1597

67. RA0375 (hRA0375), EC 1.14.19.3
   H+ + O2 + NADPH + alpha-Linolenoyl-ACP ⇌ 2 H2O + NADP+ + Stearidonoyl-[acyl-carrier protein]  (heterocyst cytoplasm)
   Genes: all1597

68. R04428 (hR04428), EC 2.3.1.85, 2.3.1.86, 4.2.1.59
   (3R)-3-Hydroxybutanoyl-[acyl-carrier protein] ⇌ H2O + But-2-enoyl-[acyl-carrier protein]  (heterocyst cytoplasm)
   Genes: alr2271

69. R04430 (hR04430), EC 2.3.1.85
   NADP+ + Butyryl-[acp] ⇌ H+ + NADPH + But-2-enoyl-[acyl-carrier protein]  (heterocyst cytoplasm)
   Genes: all4391

70. R04535 (hR04535), EC 2.3.1.85, 2.3.1.86, 4.2.1.59
   (3R)-3-Hydroxydecanoyl-[acyl-carrier protein] ⇌ H2O + trans-Dec-2-enoyl-[acp]  (heterocyst cytoplasm)
   Genes: alr2271

71. R04962 (hR04962), EC 1.3.1.10
   NADP+ + Decanoyl-[acp] ⇌ H+ + NADPH + trans-Dec-2-enoyl-[acp]  (heterocyst cytoplasm)
   Genes: all4391

72. R04537 (hR04537), EC 2.3.1.85, 2.3.1.86, 4.2.1.59
   (3R)-3-Hydroxyoctanoyl-[acyl-carrier protein] ⇌ H2O + trans-Oct-2-enoyl-[acp]  (heterocyst cytoplasm)
   Genes: alr2271

73. R04959 (hR04959), EC 1.3.1.10
   NADP+ + Octanoyl-[acp] ⇌ H+ + NADPH + trans-Oct-2-enoyl-[acp]  (heterocyst cytoplasm)
   Genes: all4391

74. R04544 (hR04544), EC 2.3.1.85, 2.3.1.86, 4.2.1.59
   (3R)-3-Hydroxypalmitoyl-[acyl-carrier protein] ⇌ H2O + trans-Hexadec-2-enoyl-[acp]  (heterocyst cytoplasm)
   Genes: alr2271

75. R04970 (hR04970), EC 1.3.1.10
   NADP+ + Hexadecanoyl-[acp] ⇌ H+ + NADPH + trans-Hexadec-2-enoyl-[acp]  (heterocyst cytoplasm)
   Genes: all4391

76. R04568 (hR04568), EC 2.3.1.85, 2.3.1.86, 4.2.1.59
   (3R)-3-Hydroxytetradecanoyl-[acyl-carrier protein] ⇌ H2O + trans-Tetradec-2-enoyl-[acp]  (heterocyst cytoplasm)
   Genes: alr2271

77. R04967 (hR04967), EC 1.3.1.10
   NADP+ + Tetradecanoyl-[acp] ⇌ H+ + NADPH + trans-Tetradec-2-enoyl-[acp]  (heterocyst cytoplasm)
   Genes: all4391

78. R04725 (hR04725), EC 1.3.1.10
   NADP+ + Dodecanoyl-[acyl-carrier protein] ⇌ H+ + NADPH + trans-Dodec-2-enoyl-[acp]  (heterocyst cytoplasm)
   Genes: all4391

79. R04965 (hR04965), EC 2.3.1.85, 2.3.1.86, 4.2.1.59
   (R)-3-Hydroxydodecanoyl-[acp] ⇌ H2O + trans-Dodec-2-enoyl-[acp]  (heterocyst cytoplasm)
   Genes: alr2271

80. R04954 (hR04954), EC 2.3.1.85, 2.3.1.86, 4.2.1.59
   (R)-3-Hydroxyhexanoyl-[acp] ⇌ H2O + trans-Hex-2-enoyl-[acp]  (heterocyst cytoplasm)
   Genes: alr2271

81. R04956 (hR04956), EC 1.3.1.10
   NADP+ + Hexanoyl-[acp] ⇌ H+ + NADPH + trans-Hex-2-enoyl-[acp]  (heterocyst cytoplasm)
   Genes: all4391

82. RA0370 (hRA0370), EC 1.14.19.1
   H+ + O2 + NADPH + Hexadecanoyl-[acp] ⇌ 2 H2O + NADP+ + Hexadecenoyl-[acyl-carrier protein]  (heterocyst cytoplasm)
   Genes: all1599 or all4991